A KEGG organism pathway
Organism: Parasaccharibacter sp. TMW 2.1888 (Prokaryotes > Bacteria > Alphaproteobacteria > Parasaccharibacter)
Genes are placed on KEGG's reference pathway by orthology. The organism may not use every step.

Reaction sequence 1:
1. Sulfate => Adenylyl sulfate. ATP + Sulfate <=> Diphosphate + Adenylyl sulfate (R00529, EC 2.7.7.4). Catalysed by bifunctional enzyme CysN/CysC: cysC (DTQ13_05500); sulfate adenylyltransferase subunit 2: DTQ13_05495.
2. Adenylyl sulfate => 3'-Phosphoadenylyl sulfate. ATP + Adenylyl sulfate <=> ADP + 3'-Phosphoadenylyl sulfate (R00509, EC 2.7.1.25). Catalysed by bifunctional enzyme CysN/CysC: cysC.
3. 3'-Phosphoadenylyl sulfate => Sulfite. Thioredoxin + 3'-Phosphoadenylyl sulfate <=> Thioredoxin disulfide + Sulfite + Adenosine 3',5'-bisphosphate (R02021, EC 1.8.4.8). Catalysed by phosphoadenosine phosphosulfate reductase: DTQ13_05490.
4. Sulfite => Hydrogen sulfide. Hydrogen sulfide + 3 NADP+ + 3 H2O <=> Sulfite + 3 NADPH + 3 H+ (R00858, EC 1.8.1.2). Catalysed by sulfite reductase (NADPH) hemoprotein beta-component: DTQ13_05105.

This pathway is Sulfur cycle - Parasaccharibacter sp. TMW 2.1888.
KEGG pathway parz01320
Class: Pathway map

Modules complete in this genome:
Cysteine biosynthesis, serine => cysteine (M00021)
